ecModel (SysBioChalmers/EnzymeConstrained_humanModels): Carnitine shuttle (peroxisomal)
Organism: Homo sapiens
18 reactions and 5 genes.

1. HMR_3033
   L-carnitine [cytosol] + L-octanoylcarnitine [peroxisome] -> L-carnitine [peroxisome] + L-octanoylcarnitine [cytosol]
   Genes: SLC25A20

2. (reversible) (HMR_3033_REV)
   L-carnitine [peroxisome] + L-octanoylcarnitine [cytosol] -> L-carnitine [cytosol] + L-octanoylcarnitine [peroxisome]
   Genes: SLC25A20

3. HMR_3035
   L-carnitine [cytosol] + O-propanoylcarnitine [peroxisome] -> L-carnitine [peroxisome] + O-propanoylcarnitine [cytosol]
   Genes: SLC25A20

4. (reversible) (HMR_3035_REV)
   L-carnitine [peroxisome] + O-propanoylcarnitine [cytosol] -> L-carnitine [cytosol] + O-propanoylcarnitine [peroxisome]
   Genes: SLC25A20

5. (No1) (HMR_3029No1)
   L-carnitine [cytosol] + O-acetylcarnitine [peroxisome] + 7.215e-06 prot_P43155 [extracellular] -> L-carnitine [peroxisome] + O-acetylcarnitine [cytosol]
   Genes: CRAT

6. (reversible) (arm) (arm_HMR_3028_REV)
   L-carnitine + malonyl-CoA -> pmet_HMR_3028_REV  (peroxisome)
   Genes: CPT1A or CPT1B

7. (reversible) (No1) (HMR_3028_REVNo1)
   0.0057438 prot_P50416 [extracellular] + pmet_HMR_3028_REV [peroxisome] -> CoA [peroxisome] + malonyl-carnitin [peroxisome]
   Genes: CPT1A

8. (arm) (arm_HMR_3028)
   CoA + malonyl-carnitin -> pmet_HMR_3028  (peroxisome)
   Genes: CPT1A or CPT1B

9. (No1) (HMR_3028No1)
   0.0057438 prot_P50416 [extracellular] + pmet_HMR_3028 [peroxisome] -> L-carnitine [peroxisome] + malonyl-CoA [peroxisome]
   Genes: CPT1A

10. (reversible) (No1) (HMR_3029_REVNo1)
   L-carnitine [peroxisome] + O-acetylcarnitine [cytosol] + 7.215e-06 prot_P43155 [extracellular] -> L-carnitine [cytosol] + O-acetylcarnitine [peroxisome]
   Genes: CRAT

11. (No1) (HMR_3030No1)
   CoA [peroxisome] + O-acetylcarnitine [peroxisome] + 7.215e-06 prot_P43155 [extracellular] -> acetyl-CoA [peroxisome] + L-carnitine [peroxisome]
   Genes: CRAT

12. (reversible) (No1) (HMR_3030_REVNo1)
   acetyl-CoA [peroxisome] + L-carnitine [peroxisome] + 7.215e-06 prot_P43155 [extracellular] -> CoA [peroxisome] + O-acetylcarnitine [peroxisome]
   Genes: CRAT

13. (reversible) (No1) (HMR_3034_REVNo1)
   L-carnitine [peroxisome] + octanoyl-CoA [peroxisome] + 0.00075689 prot_Q9UKG9 [extracellular] -> CoA [peroxisome] + L-octanoylcarnitine [peroxisome]
   Genes: CROT

14. (No1) (HMR_3034No1)
   CoA [peroxisome] + L-octanoylcarnitine [peroxisome] + 0.00075689 prot_Q9UKG9 [extracellular] -> L-carnitine [peroxisome] + octanoyl-CoA [peroxisome]
   Genes: CROT

15. (reversible) (No1) (HMR_3037_REVNo1)
   L-carnitine [peroxisome] + propanoyl-CoA [peroxisome] + 7.215e-06 prot_P43155 [extracellular] -> CoA [peroxisome] + O-propanoylcarnitine [peroxisome]
   Genes: CRAT

16. (No1) (HMR_3037No1)
   CoA [peroxisome] + O-propanoylcarnitine [peroxisome] + 7.215e-06 prot_P43155 [extracellular] -> L-carnitine [peroxisome] + propanoyl-CoA [peroxisome]
   Genes: CRAT

17. (No2) (HMR_3028No2)
   0.0057438 prot_Q92523 [extracellular] + pmet_HMR_3028 [peroxisome] -> L-carnitine [peroxisome] + malonyl-CoA [peroxisome]
   Genes: CPT1B

18. (reversible) (No2) (HMR_3028_REVNo2)
   0.0057438 prot_Q92523 [extracellular] + pmet_HMR_3028_REV [peroxisome] -> CoA [peroxisome] + malonyl-carnitin [peroxisome]
   Genes: CPT1B